Bdivergens1802A (maureencarey/paradigm): Retinol metabolism
Organism: an organism or community that the file does not name
5 reactions and 1 gene.
The model file names no subsystems; reactions are grouped by the subsystem or pathway that their identifiers have in BiGG, VMH, KEGG or MetaCyc, so a group may be only a fragment of its pathway.

reaction | equation | compartment | EC | gene rule | PMID
Rhodopsin retinyltransferase (spontaneous) | 2 H+ + 11-cis-Retinal -> H2O + Rhodopsin | cytoplasm | - | Bdiv_008390c-t42_1-p1 | -
Rhodopsin photoisomerase (spontaneous, light-requiring) | 1.6 Photon (451 to 526 nm, blue/green) + Rhodopsin -> Bathorhodopsin | cytoplasm | - | Bdiv_008390c-t42_1-p1 | -
Bathorhodopsin isomerase (spontaneous) | Bathorhodopsin -> Lumirhodopsin | cytoplasm | - | Bdiv_008390c-t42_1-p1 | -
Lumirhodopsin isomerase (spontaneous) | Lumirhodopsin -> Metarhodopsin | cytoplasm | - | Bdiv_008390c-t42_1-p1 | -
Metarhodopsin hydrolase (spontaneous) | H2O + Metarhodopsin -> 2 H+ + All-trans-Retinal | cytoplasm | - | Bdiv_008390c-t42_1-p1 | -